A KEGG organism pathway
Organism: Candidatus Chlorohelix allophototropha (Prokaryotes > Bacteria > Chloroflexota > Chlorohelix) (part 4 of 6)
The steps and any description are KEGG's general ones. This genome's genes are matched to them by orthology.

Reaction sequence 63 (genes listed for only part of it)
2) 5,10-Methylenetetrahydrofolate <=> 5,10-Methenyltetrahydrofolate. 5,10-Methylenetetrahydrofolate + NADP+ <=> 5,10-Methenyltetrahydrofolate + NADPH (R01220, EC 1.5.1.5). Catalysed by methylenetetrahydrofolate dehydrogenase (NADP+) / methenyltetrahydrofolate cyclohydrolase: OZ401_000323, OZ401_000671, OZ401_001202.
3) 5,10-Methenyltetrahydrofolate <=> 10-Formyltetrahydrofolate. 5,10-Methenyltetrahydrofolate + H2O <=> 10-Formyltetrahydrofolate + H+ (R01655, EC 3.5.4.9). Catalysed by methylenetetrahydrofolate dehydrogenase (NADP+) / methenyltetrahydrofolate cyclohydrolase: OZ401_000323, OZ401_000671, OZ401_001202; methenyltetrahydrofolate cyclohydrolase: OZ401_001203.
4) 10-Formyltetrahydrofolate <=> Tetrahydrofolate. Reaction R00943. No gene is listed for this step.

Reaction sequence 64
1) Propanoyl-CoA <=> (S)-Methylmalonyl-CoA. ATP + Propanoyl-CoA + HCO3- <=> ADP + Orthophosphate + (S)-Methylmalonyl-CoA (R01859, EC 6.4.1.3). Catalysed by propionyl-CoA carboxylase beta subunit: OZ401_000190.
2) (S)-Methylmalonyl-CoA <=> (R)-Methylmalonyl-CoA. (R)-Methylmalonyl-CoA <=> (S)-Methylmalonyl-CoA (R02765, EC 5.1.99.1). Catalysed by methylmalonyl-CoA/ethylmalonyl-CoA epimerase: mce (OZ401_002415).
3) (R)-Methylmalonyl-CoA <=> Succinyl-CoA (R00833, EC 5.4.99.2). Catalysed by methylmalonyl-CoA mutase, N-terminal domain: OZ401_002201, OZ401_003300; methylmalonyl-CoA mutase, C-terminal domain: OZ401_000093.

Reaction sequence 65 (genes listed for only part of it)
1) Pyruvate <=> (R)-2-Methylmalate. Reaction R07399. No gene is listed for this step.
2) (R)-2-Methylmalate <=> 2-Methylmaleate. (R)-2-Methylmalate <=> 2-Methylmaleate + H2O (R03896, EC 4.2.1.35). Catalysed by 3-isopropylmalate/(R)-2-methylmalate dehydratase large subunit: leuC; 3-isopropylmalate/(R)-2-methylmalate dehydratase small subunit: leuD.
3) 2-Methylmaleate <=> D-erythro-3-Methylmalate. 2-Methylmaleate + H2O <=> D-erythro-3-Methylmalate (R03898, EC 4.2.1.35). Catalysed by 3-isopropylmalate/(R)-2-methylmalate dehydratase large subunit: leuC; 3-isopropylmalate/(R)-2-methylmalate dehydratase small subunit: leuD.
4) D-erythro-3-Methylmalate <=> 2-Oxobutanoate. 2-Oxobutanoate + CO2 + NADH + H+ <=> D-erythro-3-Methylmalate + NAD+ (R00994, EC 1.1.1.85). Catalysed by 3-isopropylmalate dehydrogenase: leuB.

Reaction sequence 66 (genes listed for only part of it)
1) Octanoyl-[acp] <=> [Lipoyl-carrier protein E2]-N6-octanoyl-L-lysine. Reaction R12427. No gene is listed for this step.
2) [Lipoyl-carrier protein E2]-N6-octanoyl-L-lysine <=> Enzyme N6-(dihydrolipoyl)lysine. [Lipoyl-carrier protein E2]-N6-octanoyl-L-lysine + [Fe-S] cluster scaffold protein carrying a [4Fe-4S]2+ cluster + 2 S-Adenosyl-L-methionine + 2 Reduced [2Fe-2S] ferredoxin + 8 H+ <=> Enzyme N6-(dihydrolipoyl)lysine + [Fe-S] cluster scaffold protein + 2 Hydrogen sulfide + 4 Fe2+ + 2 L-Methionine + 2 5'-Deoxyadenosine + 2 Oxidized [2Fe-2S] ferredoxin (R12423, EC 2.8.1.8). Catalysed by lipoyl synthase: lipA (OZ401_002922).
3) From the substrate of step 1: Octanoyl-[acp] <=> [Glycine cleavage system H]-N6-octanoyl-L-lysine. Octanoyl-[acp] + Glycine cleavage system H <=> [Glycine cleavage system H]-N6-octanoyl-L-lysine + Acyl-carrier protein (R12428, EC 2.3.1.181). Catalysed by lipoyl(octanoyl) transferase: OZ401_004552.
4) [Glycine cleavage system H]-N6-octanoyl-L-lysine <=> Dihydrolipoylprotein. [Glycine cleavage system H]-N6-octanoyl-L-lysine + [Fe-S] cluster scaffold protein carrying a [4Fe-4S]2+ cluster + 2 S-Adenosyl-L-methionine + 2 Reduced [2Fe-2S] ferredoxin + 8 H+ <=> Dihydrolipoylprotein + [Fe-S] cluster scaffold protein + 2 Hydrogen sulfide + 4 Fe2+ + 2 L-Methionine + 2 5'-Deoxyadenosine + 2 Oxidized [2Fe-2S] ferredoxin (R12424, EC 2.8.1.8). Catalysed by lipoyl synthase: lipA.

Reaction sequence 67 (genes listed for only part of it)
1) Betaine <=> N,N-Dimethylglycine. Reaction R13016. No gene is listed for this step.
2) N,N-Dimethylglycine <=> Sarcosine. Reaction R01564 or R01565 or R13028. No gene is listed for this step.
3) Sarcosine <=> Glycine. Sarcosine + H2O + Oxygen <=> Glycine + Formaldehyde + Hydrogen peroxide (R00610, EC 1.5.3.1). Catalysed by sarcosine oxidase: OZ401_001712.
4) Glycine <=> L-Serine. Reaction R00945 (OZ401_001141, OZ401_002600, OZ401_004503), as in step 1 of reaction sequence 48.
5) L-Serine <=> Pyruvate. L-Serine <=> Pyruvate + Ammonia (R00220, EC 4.3.1.19). Catalysed by threonine dehydratase: ilvA (OZ401_000111), OZ401_000469, OZ401_002955.

Reaction sequence 68 (genes listed for only part of it)
1) L-Ornithine <=> L-Glutamate 5-semialdehyde. Reaction R00667. No gene is listed for this step.
2) L-Glutamate 5-semialdehyde <=> (S)-1-Pyrroline-5-carboxylate. L-Glutamate 5-semialdehyde <=> (S)-1-Pyrroline-5-carboxylate + H2O (R03314). Non-enzymatic.
3) (S)-1-Pyrroline-5-carboxylate <=> L-Proline. L-Proline + NAD+ <=> (S)-1-Pyrroline-5-carboxylate + NADH + H+ (R01248, EC 1.5.1.2). Catalysed by pyrroline-5-carboxylate reductase: proC (OZ401_000144). Alternatively: L-Proline + NADP+ <=> (S)-1-Pyrroline-5-carboxylate + NADPH + H+ (R01251, EC 1.5.1.2). Catalysed by pyrroline-5-carboxylate reductase: proC.
4) L-Proline <=> (S)-1-Pyrroline-5-carboxylate. Reaction R01253 (OZ401_000784), as in step 1 of reaction sequence 35.

Reaction sequence 69 (genes listed for only part of it)
1) L-Arginine <=> Agmatine. L-Arginine <=> Agmatine + CO2 (R00566, EC 4.1.1.19). Catalysed by arginine decarboxylase: OZ401_000912.
2) Agmatine <=> Putrescine. Agmatine + H2O <=> Putrescine + Urea (R01157, EC 3.5.3.11). Catalysed by agmatinase: speB (OZ401_000301).
3) New starting compound: S-Adenosyl-L-methionine <=> S-Adenosylmethioninamine. Reaction R00178. No gene is listed for this step.
4) S-Adenosylmethioninamine + Putrescine <=> Spermidine. Reaction R01920. No gene is listed for this step.

Reaction sequence 70 (genes listed for only part of it)
1) Phosphatidate <=> CDP-diacylglycerol. CTP + Phosphatidate <=> Diphosphate + CDP-diacylglycerol (R01799, EC 2.7.7.41). Catalysed by phosphatidate cytidylyltransferase: OZ401_000382, OZ401_004334.
2) CDP-diacylglycerol <=> Phosphatidylserine. Reaction R01800. No gene is listed for this step.
3) Phosphatidylserine <=> Phosphatidylethanolamine. Phosphatidylserine <=> Phosphatidylethanolamine + CO2 (R02055, EC 4.1.1.65). Catalysed by phosphatidylserine decarboxylase: OZ401_002535.

Reaction sequence 71
1) Starch <=> D-Glucose 1-phosphate. Starch + Orthophosphate <=> Amylose + D-Glucose 1-phosphate (R02111, EC 2.4.1.1). Catalysed by glycogen phosphorylase: glgP (OZ401_003599); 4-alpha-glucanotransferase: malQ (OZ401_003697).
2) D-Glucose 1-phosphate <=> D-Glucose 6-phosphate (R08639, EC 5.4.2.2). Catalysed by phosphoglucomutase: pgm (OZ401_002577).

Reaction sequence 72 (genes listed for only part of it)
1) GMP <=> Guanosine. GMP + H2O <=> Guanosine + Orthophosphate (R01227, EC 3.1.3.5). Catalysed by 5'/3'-nucleotidase: surE.
2) Guanosine <=> Guanine. Guanosine + Orthophosphate <=> Guanine + alpha-D-Ribose 1-phosphate (R02147, EC 2.4.2.1). Catalysed by purine-nucleoside phosphorylase: OZ401_001742; purine-nucleoside/S-methyl-5'-thioadenosine phosphorylase / adenosine deaminase: pgeF.
3) Guanine <=> Xanthine. Reaction R01676. No gene is listed for this step.
4) Xanthine <=> Urate. Reaction R02103 or R02107. No gene is listed for this step.

Reaction sequence 73 (genes listed for only part of it)
1) Lycopene <=> gamma-Carotene (R05341, EC 5.5.1.19). Catalysed by lycopene beta-cyclase: OZ401_002211; lycopene cyclase CruA: OZ401_000201.
2) gamma-Carotene <=> beta-Carotene (R03824, EC 5.5.1.19). Catalysed by lycopene beta-cyclase: OZ401_002211; lycopene cyclase CruA: OZ401_000201.
3) beta-Carotene => beta-Cryptoxanthin. Reaction R07558. No gene is listed for this step.
4) beta-Cryptoxanthin => Zeaxanthin. Reaction R07559. No gene is listed for this step.

Further reactions
* Propenoyl-CoA <=> Propanoyl-CoA. Propanoyl-CoA + NADP+ <=> Propenoyl-CoA + NADPH + H+ (R00919, EC 1.3.1.-). Catalysed by acrylyl-CoA reductase (NADPH): OZ401_000730.
* 3-Oxo-OPC8-CoA <=> OPC6-CoA. OPC6-CoA + Acetyl-CoA <=> CoA + 3-Oxo-OPC8-CoA (R07891, EC 2.3.1.16). Catalysed by acetyl-CoA acyltransferase: OZ401_002592, OZ401_002749.
* 3-Oxo-OPC6-CoA <=> OPC4-CoA. OPC4-CoA + Acetyl-CoA <=> CoA + 3-Oxo-OPC6-CoA (R07895, EC 2.3.1.16). Catalysed by acetyl-CoA acyltransferase: OZ401_002592, OZ401_002749.
* 3-Oxo-OPC4-CoA <=> (+)-7-Isojasmonic acid CoA. (+)-7-Isojasmonic acid CoA + Acetyl-CoA <=> CoA + 3-Oxo-OPC4-CoA (R07899, EC 2.3.1.16). Catalysed by acetyl-CoA acyltransferase: OZ401_002592, OZ401_002749.
* 2-Oxoglutarate + Acetyl-CoA <=> (R)-2-Hydroxybutane-1,2,4-tricarboxylate. Acetyl-CoA + H2O + 2-Oxoglutarate <=> (R)-2-Hydroxybutane-1,2,4-tricarboxylate + CoA (R00271, EC 2.3.3.14). Catalysed by homocitrate synthase: OZ401_003952.
* (Z)-But-1-ene-1,2,4-tricarboxylate <=> Homoisocitrate. Homoisocitrate <=> (Z)-But-1-ene-1,2,4-tricarboxylate + H2O (R04371, EC 4.2.1.36). Catalysed by homoaconitate hydratase: lysF (OZ401_000503).
* Homoisocitrate <=> 2-Oxoadipate. Homoisocitrate + NAD+ <=> 2-Oxoadipate + CO2 + NADH + H+ (R01934, EC 1.1.1.87). Catalysed by methanogen homoisocitrate dehydrogenase: OZ401_002399.
* (-)-threo-Iso(homo)2-citrate <=> 2-Oxopimelate. (-)-threo-Iso(homo)2-citrate + NAD+ <=> 2-Oxopimelate + CO2 + NADH + H+ (R08214, EC 1.1.1.-). Catalysed by methanogen homoisocitrate dehydrogenase: OZ401_002399.
* (-)-threo-Iso(homo)3-citrate <=> 2-Oxosuberate. (-)-threo-Iso(homo)3-citrate + NAD+ <=> 2-Oxosuberate + CO2 + NADH + H+ (R08215, EC 1.1.1.-). Catalysed by methanogen homoisocitrate dehydrogenase: OZ401_002399.
* Acetoacetyl-CoA <=> (R)-3-Hydroxybutanoyl-CoA. (R)-3-Hydroxybutanoyl-CoA + NADP+ <=> Acetoacetyl-CoA + NADPH + H+ (R01977, EC 1.1.1.36). Catalysed by acetoacetyl-CoA reductase: OZ401_003046, fabG (OZ401_004094).
* (2S)-Ethylmalonyl-CoA <=> (2R)-Ethylmalonyl-CoA (R09979, EC 5.1.99.1). Catalysed by methylmalonyl-CoA/ethylmalonyl-CoA epimerase: mce.
* 2-Oxoglutarate <=> L-Glutamate. L-Glutamate + NADP+ + H2O <=> 2-Oxoglutarate + Ammonia + NADPH + H+ (R00248, EC 1.4.1.13, 1.4.1.3). Catalysed by glutamate dehydrogenase (NAD(P)+): OZ401_001481, OZ401_003433; glutamate synthase (NADPH) large chain: OZ401_000530.
* 6-(Hydroxymethyl)-7,8-dihydropterin <=> Dihydropteroate. 6-(Hydroxymethyl)-7,8-dihydropterin + 4-Aminobenzoate <=> Dihydropteroate + H2O (R03066, EC 2.5.1.15). Catalysed by dihydropteroate synthase: folP (OZ401_002977).
* 6-Hydroxymethyl-7,8-dihydropterin diphosphate <=> Dihydropteroate. 6-Hydroxymethyl-7,8-dihydropterin diphosphate + 4-Aminobenzoate <=> Diphosphate + Dihydropteroate (R03067, EC 2.5.1.15). Catalysed by dihydropteroate synthase: folP.
* Dihydropteroate <=> Dihydrofolate. ATP + Dihydropteroate + L-Glutamate <=> ADP + Orthophosphate + Dihydrofolate (R02237, EC 6.3.2.12, 6.3.2.17). Catalysed by dihydrofolate synthase / folylpolyglutamate synthase: OZ401_004715.
* 5'-Methylthioadenosine <=> S-Methyl-5-thio-D-ribose 1-phosphate. 5'-Methylthioadenosine + Orthophosphate <=> Adenine + S-Methyl-5-thio-D-ribose 1-phosphate (R01402, EC 2.4.2.28). Catalysed by 5'-methylthioadenosine phosphorylase: mtnP (OZ401_003334); purine-nucleoside/S-methyl-5'-thioadenosine phosphorylase / adenosine deaminase: pgeF.
* S-Methyl-5-thio-D-ribose 1-phosphate <=> S-Methyl-5-thio-D-ribulose 1-phosphate (R04420, EC 5.3.1.23). Catalysed by methylthioribose-1-phosphate isomerase: mtnA (OZ401_001492).
* 5-Oxopentanoate <=> Glutarate. 5-Oxopentanoate + NAD+ + H2O <=> Glutarate + NADH + H+ (R02401, EC 1.2.1.20). Catalysed by succinate-semialdehyde dehydrogenase / glutarate-semialdehyde dehydrogenase: OZ401_004681.
* Glutaryl-CoA <=> Crotonoyl-CoA. Glutaryl-CoA + Electron-transferring flavoprotein <=> Crotonoyl-CoA + Reduced electron-transferring flavoprotein + CO2 (R02488, EC 1.3.8.6). Catalysed by glutaryl-CoA dehydrogenase: OZ401_001825.
* L-2-Aminoadipate <=> 2-Oxoadipate. L-2-Aminoadipate + 2-Oxoglutarate <=> 2-Oxoadipate + L-Glutamate (R01939, EC 2.6.1.39). Catalysed by 2-aminoadipate transaminase: OZ401_000446, OZ401_001257, OZ401_001466.
* KDO2-lipid IVA <=> Lauroyl-KDO2-lipid IV(A). Dodecanoyl-[acyl-carrier protein] + KDO2-lipid IVA <=> Lauroyl-KDO2-lipid IV(A) + Acyl-carrier protein (R05146, EC 2.3.1.241). Catalysed by Kdo2-lipid IVA lauroyltransferase/acyltransferase: OZ401_000009.
* D-Ribulose 1,5-bisphosphate <=> 2-Phosphoglycolate + 3-Phospho-D-glycerate. D-Ribulose 1,5-bisphosphate + Oxygen <=> 3-Phospho-D-glycerate + 2-Phosphoglycolate (R03140, EC 4.1.1.39). Catalysed by ribulose-bisphosphate carboxylase large chain: OZ401_002090; ribulose-bisphosphate carboxylase small chain: OZ401_002100.
* 2-Phosphoglycolate <=> Glycolate. 2-Phosphoglycolate + H2O <=> Glycolate + Orthophosphate (R01334, EC 3.1.3.18). Catalysed by phosphoglycolate phosphatase: OZ401_000565, OZ401_004277.
* Glycolate + Oxygen <=> Glyoxylate + Hydrogen peroxide (R00475, EC 1.1.3.15). Catalysed by glycolate dehydrogenase FAD-linked subunit: OZ401_002067, OZ401_003002, OZ401_003172; glycolate dehydrogenase FAD-binding subunit: OZ401_002068, OZ401_003003; glycolate dehydrogenase iron-sulfur subunit: OZ401_002069, OZ401_003004, OZ401_003173.
* Glyoxylate + L-Glutamate <=> 2-Oxoglutarate + Glycine. Glycine + 2-Oxoglutarate <=> Glyoxylate + L-Glutamate (R00372, EC 2.6.1.-). Catalysed by 2-aminoadipate transaminase: OZ401_000446, OZ401_001257, OZ401_001466.
* Glyoxylate <=> Glycine. L-Alanine + Glyoxylate <=> Pyruvate + Glycine (R00369, EC 2.6.1.-). Catalysed by 2-aminoadipate transaminase: OZ401_000446, OZ401_001257, OZ401_001466.
* L-Proline <=> L-Prolyl-[pcp]. L-Proline + Peptidyl-carrier protein + ATP <=> L-Prolyl-[pcp] + AMP + Diphosphate (R06746, EC 6.2.1.53). Catalysed by L-proline---[L-prolyl-carrier protein] ligase: OZ401_003272.
* Uridine <=> alpha-D-Ribose 1-phosphate. Uridine + Orthophosphate <=> Uracil + alpha-D-Ribose 1-phosphate (R01876, EC 2.4.2.2). Catalysed by pyrimidine-nucleoside phosphorylase: OZ401_003189.
* D-Ribulose 1-phosphate <=> Glycerone phosphate. D-Ribulose 1-phosphate <=> Glycerone phosphate + Glycolaldehyde (R12696, EC 4.1.2.17). Catalysed by L-fuculose-phosphate aldolase: OZ401_000452.
* 4-Hydroxy-3-polyprenylbenzoate <=> 2-Polyprenylphenol. 2-Polyprenylphenol + CO2 <=> 4-Hydroxy-3-polyprenylbenzoate (R04985, EC 4.1.1.98). Catalysed by 4-hydroxy-3-polyprenylbenzoate decarboxylase: OZ401_002187.
* 2-Methoxy-6-all-trans-polyprenyl-1,4-benzoquinol <=> 5-Methoxy-2-methyl-3-(all-trans-polyprenyl)benzene-1,4-diol. S-Adenosyl-L-methionine + 2-Methoxy-6-all-trans-polyprenyl-1,4-benzoquinol <=> S-Adenosyl-L-homocysteine + 5-Methoxy-2-methyl-3-(all-trans-polyprenyl)benzene-1,4-diol (R09737, EC 2.1.1.201). Catalysed by demethylmenaquinone methyltransferase / 2-methoxy-6-polyprenyl-1,4-benzoquinol methylase: OZ401_000282, ubiE.
* D-Xylulose <=> D-Xylulose 5-phosphate. ATP + D-Xylulose <=> ADP + D-Xylulose 5-phosphate (R01639, EC 2.7.1.17). Catalysed by xylulokinase: xylB (OZ401_000805), xylB (OZ401_001088), OZ401_001974.
* trans-Cinnamate <=> cis-3-(3-Carboxyethenyl)-3,5-cyclohexadiene-1,2-diol. trans-Cinnamate + Oxygen + NADH + H+ <=> cis-3-(3-Carboxyethenyl)-3,5-cyclohexadiene-1,2-diol + NAD+ (R06783, EC 1.14.12.19). Catalysed by 3-phenylpropionate/trans-cinnamate dioxygenase ferredoxin component: OZ401_002228, OZ401_004078.
* Phenylacetic acid <=> Phenylacetyl-CoA. ATP + Phenylacetic acid + CoA <=> AMP + Diphosphate + Phenylacetyl-CoA (R02539, EC 6.2.1.30). Catalysed by phenylacetate-CoA ligase: OZ401_002346.
* Phenylacetyl-CoA <=> 2-(1,2-Epoxy-1,2-dihydrophenyl)acetyl-CoA. Phenylacetyl-CoA + Oxygen + NADPH + H+ <=> 2-(1,2-Epoxy-1,2-dihydrophenyl)acetyl-CoA + H2O + NADP+ (R09838, EC 1.14.13.149). Catalysed by ring-1,2-phenylacetyl-CoA epoxidase subunit PaaA: OZ401_002349.
* 2-(1,2-Epoxy-1,2-dihydrophenyl)acetyl-CoA <=> 2-Oxepin-2(3H)-ylideneacetyl-CoA (R09837, EC 5.3.3.18). Catalysed by 2-(1,2-epoxy-1,2-dihydrophenyl)acetyl-CoA isomerase: OZ401_000516, OZ401_002348.
* 3-Oxo-5,6-dehydrosuberyl-CoA <=> 5-Carboxy-2-pentenoyl-CoA. 3-Oxo-5,6-dehydrosuberyl-CoA + CoA <=> 5-Carboxy-2-pentenoyl-CoA + Acetyl-CoA (R09839, EC 2.3.1.223). Catalysed by 2-(1,2-epoxy-1,2-dihydrophenyl)acetyl-CoA isomerase: OZ401_000516, OZ401_002348.
* (3S)-3-Hydroxyadipyl-CoA <=> 3-Oxoadipyl-CoA. (3S)-3-Hydroxyadipyl-CoA + NAD+ <=> 3-Oxoadipyl-CoA + NADH + H+ (R06941, EC 1.1.1.157). Catalysed by 3-hydroxybutyryl-CoA dehydrogenase: OZ401_002836, OZ401_003413, OZ401_003800.
* 3-Oxoadipyl-CoA <=> Succinyl-CoA. Succinyl-CoA + Acetyl-CoA <=> CoA + 3-Oxoadipyl-CoA (R00829, EC 2.3.1.16). Catalysed by acetyl-CoA acyltransferase: OZ401_002592, OZ401_002749.
* 3,4-Dihydroxy-L-phenylalanine <=> 4,5-seco-Dopa. 3,4-Dihydroxy-L-phenylalanine + Oxygen <=> 4,5-seco-Dopa (R08836, EC 1.13.11.-). Catalysed by 4,5-DOPA dioxygenase extradiol: ygiD (OZ401_000966).
* L-Formylkynurenine <=> L-Kynurenine. L-Formylkynurenine + H2O <=> Formate + L-Kynurenine (R01959, EC 3.5.1.9). Catalysed by arylformamidase: OZ401_001745.
* Nicotinate D-ribonucleotide <=> Deamino-NAD+. ATP + Nicotinate D-ribonucleotide <=> Diphosphate + Deamino-NAD+ (R03005, EC 2.7.7.18). Catalysed by nicotinate-nucleotide adenylyltransferase: nadD (OZ401_000287).
* Deamino-NAD+ <=> NAD+. ATP + Deamino-NAD+ + Ammonia <=> AMP + Diphosphate + NAD+ (R00189, EC 6.3.1.5). Catalysed by NAD+ synthase: OZ401_002041.
* Isopenicillin N <=> Penicillin N (R04147, EC 5.1.1.17). Catalysed by isopenicillin-N epimerase: OZ401_003486.
* 5-Methyl-5,6,7,8-tetrahydromethanopterin + Coenzyme M => 2-(Methylthio)ethanesulfonate. 5-Methyl-5,6,7,8-tetrahydromethanopterin + Coenzyme M + 2 Sodium cation(side 1) <=> 5,6,7,8-Tetrahydromethanopterin + 2-(Methylthio)ethanesulfonate + 2 Sodium cation(side 2) (R04347, EC 7.2.1.4). Catalysed by tetrahydromethanopterin S-methyltransferase subunit A: OZ401_003859.
* N-Acetyl-L-citrulline <=> L-Citrulline. N-Acetyl-L-citrulline + H2O <=> Acetate + L-Citrulline (R09107, EC 3.5.1.16). Catalysed by acetylornithine deacetylase: OZ401_002783.
* Anthraniloyl-CoA <=> 2-Methylquinolin-4-ol. Anthraniloyl-CoA + 2 Malonyl-CoA <=> 2-Methylquinolin-4-ol + 3 CO2 + 3 CoA (R12049, EC 2.3.1.-). Catalysed by acyl carrier protein: acpP (OZ401_004124).
* Indoleglycerol phosphate <=> Indole. Indoleglycerol phosphate <=> Indole + D-Glyceraldehyde 3-phosphate (R02340, EC 4.2.1.20). Catalysed by tryptophan synthase alpha chain: trpA; tryptophan synthase beta chain: trpB; tryptophan synthase beta chain: OZ401_002148.
* Nitrogen <=> Ammonia. 16 ATP + Nitrogen + 8 Reduced ferredoxin + 8 H+ + 16 H2O <=> 16 Orthophosphate + 16 ADP + 8 Oxidized ferredoxin + 2 Ammonia + Hydrogen (R05185, EC 1.18.6.1). Catalysed by nitrogenase molybdenum-iron protein alpha chain: OZ401_004303, OZ401_004642, OZ401_004653; nitrogenase iron protein NifH: nifH (OZ401_004307), nifH (OZ401_004643), nifH (OZ401_004654); nitrogenase molybdenum-iron protein beta chain: OZ401_004302, OZ401_004641, OZ401_004652.
* Acetyl phosphate <=> Acetyl-CoA. Acetyl-CoA + Orthophosphate <=> CoA + Acetyl phosphate (R00230, EC 2.3.1.8). Catalysed by phosphate acetyltransferase: OZ401_002779.
* Acetate <=> Acetyl-CoA. ATP + Acetate + CoA <=> AMP + Diphosphate + Acetyl-CoA (R00235, EC 6.2.1.1). Catalysed by acetyl-CoA synthetase: acs (OZ401_001080), OZ401_002333, OZ401_002590, OZ401_003077.
* CO2 <=> Formate. Formate + NADP+ <=> CO2 + NADPH + H+ (R00134, EC 1.17.1.10). Catalysed by formate dehydrogenase (NADP+) alpha subunit: OZ401_003579.
* 5,10-Methylenetetrahydrofolate <=> 5-Methyltetrahydrofolate. 5-Methyltetrahydrofolate + NAD+ <=> 5,10-Methylenetetrahydrofolate + NADH + H+ (R07168, EC 1.5.1.54). Catalysed by methionine synthase / methylenetetrahydrofolate reductase (NADH): OZ401_003854.
* 2-Oxo-3-hydroxy-4-phosphobutanoate <=> O-Phospho-4-hydroxy-L-threonine. O-Phospho-4-hydroxy-L-threonine + 2-Oxoglutarate <=> 2-Oxo-3-hydroxy-4-phosphobutanoate + L-Glutamate (R05085, EC 2.6.1.52). Catalysed by phosphoserine aminotransferase: serC.
* L-4-Hydroxyphenylglycine + L-Arginine + L-Serine <=> Nocardicin G. 5 ATP + 3 L-4-Hydroxyphenylglycine + L-Arginine + L-Serine + H2O <=> 5 AMP + 5 Diphosphate + Nocardicin G + L-4-Hydroxyphenylglycyl-L-arginine (R10880). Catalysed by MbtH protein: OZ401_001350.
* Thiamine <=> Thiamin diphosphate. ATP + Thiamine <=> AMP + Thiamin diphosphate (R00619, EC 2.7.6.2). Catalysed by thiamine pyrophosphokinase: OZ401_002424.
* L-Tryptophan <=> Tryptamine. L-Tryptophan <=> Tryptamine + CO2 (R00685, EC 4.1.1.105, 4.1.1.28). Catalysed by aromatic-L-amino-acid/L-tryptophan decarboxylase: OZ401_004331.
* Carbamoyl phosphate <=> N-Carbamoyl-L-aspartate. Carbamoyl phosphate + L-Aspartate <=> Orthophosphate + N-Carbamoyl-L-aspartate (R01397, EC 2.1.3.2). Catalysed by aspartate carbamoyltransferase catalytic subunit: pyrB (OZ401_003900).
* N-Carbamoyl-L-aspartate <=> (S)-Dihydroorotate. (S)-Dihydroorotate + H2O <=> N-Carbamoyl-L-aspartate (R01993, EC 3.5.2.3). Catalysed by dihydroorotase: OZ401_003899.
* Orotate + 5-Phospho-alpha-D-ribose 1-diphosphate <=> Orotidine 5'-phosphate. Orotidine 5'-phosphate + Diphosphate <=> Orotate + 5-Phospho-alpha-D-ribose 1-diphosphate (R01870, EC 2.4.2.10). Catalysed by orotate phosphoribosyltransferase: OZ401_003898.
* Orotidine 5'-phosphate <=> UMP. Orotidine 5'-phosphate <=> UMP + CO2 (R00965, EC 4.1.1.23). Catalysed by orotidine-5'-phosphate decarboxylase: pyrF (OZ401_003897).
* L-Threonine <=> 2-Oxobutanoate. L-Threonine <=> 2-Oxobutanoate + Ammonia (R00996, EC 4.3.1.19). Catalysed by threonine dehydratase: ilvA, OZ401_000469, OZ401_002955.
* L-Cystathionine <=> L-Cysteine. L-Cystathionine + H2O <=> L-Cysteine + Ammonia + 2-Oxobutanoate (R01001, EC 4.4.1.1). Catalysed by cystathionine gamma-lyase: OZ401_004166.
* 7,8-Dihydroneopterin 3'-triphosphate <=> 6-Pyruvoyltetrahydropterin. 7,8-Dihydroneopterin 3'-triphosphate <=> 6-Pyruvoyltetrahydropterin + Triphosphate (R04286, EC 4.2.3.12). Catalysed by 6-pyruvoyltetrahydropterin/6-carboxytetrahydropterin synthase: OZ401_000152, OZ401_000463, OZ401_001461.
* L-Tyrosine <=> Tyramine. L-Tyrosine <=> Tyramine + CO2 (R00736, EC 4.1.1.28). Catalysed by aromatic-L-amino-acid/L-tryptophan decarboxylase: OZ401_004331.
* Chorismate <=> 3-[(1-Carboxyvinyl)oxy]benzoate. Chorismate <=> 3-[(1-Carboxyvinyl)oxy]benzoate + H2O (R10666, EC 4.2.1.151). Catalysed by chorismate dehydratase: OZ401_004027.
* (2R)-3-Sulfolactate <=> 3-Sulfopyruvate. (2R)-3-Sulfolactate + NAD+ <=> 3-Sulfopyruvate + NADH + H+ (R07136, EC 1.1.1.337, 1.1.1.37). Catalysed by malate dehydrogenase: mdh; L-2-hydroxycarboxylate dehydrogenase (NAD+): OZ401_001371.
* L-Arginine <=> L-Ornithine + Urea. L-Arginine + H2O <=> L-Ornithine + Urea (R00551, EC 3.5.3.1). Catalysed by arginase: rocF (OZ401_003356).
* D-Glyceraldehyde <=> D-Glycerate. D-Glyceraldehyde + H2O + Oxidized ferredoxin <=> D-Glycerate + H+ + Reduced ferredoxin (R08571, EC 1.2.7.5). Catalysed by aldehyde:ferredoxin oxidoreductase: OZ401_000486.
* D-glycero-beta-D-manno-Heptose 7-phosphate <=> D-glycero-beta-D-manno-Heptose 1,7-bisphosphate. ATP + D-glycero-beta-D-manno-Heptose 7-phosphate <=> ADP + D-glycero-beta-D-manno-Heptose 1,7-bisphosphate (R05646, EC 2.7.1.167). Catalysed by D-glycero-beta-D-manno-heptose-7-phosphate kinase: OZ401_000222.
* D-glycero-beta-D-manno-Heptose 1-phosphate <=> ADP-D-glycero-beta-D-manno-heptose. ATP + D-glycero-beta-D-manno-Heptose 1-phosphate <=> Diphosphate + ADP-D-glycero-beta-D-manno-heptose (R05644, EC 2.7.7.70). Catalysed by D-glycero-beta-D-manno-heptose 1-phosphate adenylyltransferase: OZ401_000223.
* 3-(4-Hydroxyphenyl)pyruvate <=> Homogentisate. 3-(4-Hydroxyphenyl)pyruvate + Oxygen <=> Homogentisate + CO2 (R02521, EC 1.13.11.27). Catalysed by 4-hydroxyphenylpyruvate dioxygenase: hppD (OZ401_003561).
* Propanoyl-CoA <=> Propenoyl-CoA. Electron-transferring flavoprotein + Propanoyl-CoA <=> Reduced electron-transferring flavoprotein + Propenoyl-CoA (R04432, EC 1.3.8.1). Catalysed by butyryl-CoA dehydrogenase: OZ401_001878, OZ401_002029, OZ401_002281, OZ401_003798.
* O-Phospho-L-homoserine <=> L-Threonine. O-Phospho-L-homoserine + H2O <=> L-Threonine + Orthophosphate (R01466, EC 4.2.3.1). Catalysed by threonine synthase: thrC (OZ401_000625), thrC (OZ401_002455), OZ401_004668.
* L-Glutamate + L-Cysteine <=> gamma-L-Glutamyl-L-cysteine. ATP + L-Glutamate + L-Cysteine <=> ADP + Orthophosphate + gamma-L-Glutamyl-L-cysteine (R00894, EC 6.3.2.2). Catalysed by glutamate---cysteine ligase / carboxylate-amine ligase: OZ401_002074.
* UDP-N-acetyl-alpha-D-glucosamine <=> UDP-N-acetyl-2-amino-2-deoxy-D-glucuronate. UDP-N-acetyl-alpha-D-glucosamine + 2 NAD+ + H2O <=> UDP-N-acetyl-2-amino-2-deoxy-D-glucuronate + 2 NADH + 2 H+ (R00421, EC 1.1.1.136). Catalysed by UDP-N-acetyl-D-glucosamine dehydrogenase: OZ401_000181, OZ401_004336, OZ401_004457.
* Decaprenol phosphate + UDP-N-acetyl-D-glucosamine <=> GlcNAc-pyrophosphoryldecaprenol. UDP-N-acetyl-D-glucosamine + Decaprenol phosphate <=> UMP + GlcNAc-pyrophosphoryldecaprenol (R12075, EC 2.7.8.35). Catalysed by UDP-GlcNAc:undecaprenyl-phosphate/decaprenyl-phosphate GlcNAc-1-phosphate transferase: OZ401_001111.
* 1D-myo-Inositol 3-phosphate <=> myo-Inositol. 1D-myo-Inositol 3-phosphate + H2O <=> myo-Inositol + Orthophosphate (R01187, EC 3.1.3.25). Catalysed by myo-inositol-1(or 4)-monophosphatase: OZ401_004424.
* 5-Hydroxy-L-tryptophan <=> Serotonin. 5-Hydroxy-L-tryptophan <=> Serotonin + CO2 (R02701, EC 4.1.1.28). Catalysed by aromatic-L-amino-acid/L-tryptophan decarboxylase: OZ401_004331.
* 3,4-Dihydroxy-L-phenylalanine <=> Dopamine. 3,4-Dihydroxy-L-phenylalanine <=> Dopamine + CO2 (R02080, EC 4.1.1.28). Catalysed by aromatic-L-amino-acid/L-tryptophan decarboxylase: OZ401_004331.
* Sulfite <=> Hydrogen sulfide. Hydrogen sulfide + 6 Oxidized ferredoxin + 3 H2O <=> Sulfite + 6 Reduced ferredoxin + 6 H+ (R00859, EC 1.8.7.1). Catalysed by sulfite reductase (ferredoxin): OZ401_004680.
* UDP-alpha-D-galactose <=> UDP-glucose. UDP-glucose <=> UDP-alpha-D-galactose (R00291, EC 5.1.3.2). Catalysed by UDP-glucose 4-epimerase: galE (OZ401_003504), galE (OZ401_003569).
* 1-Acyl-sn-glycerol 3-phosphate <=> Phosphatidate. Phosphatidate + CoA <=> 1-Acyl-sn-glycerol 3-phosphate + Acyl-CoA (R02241, EC 2.3.1.51). Catalysed by 1-acyl-sn-glycerol-3-phosphate acyltransferase: OZ401_000384, OZ401_003323, OZ401_003648.
* delta-Carotene <=> alpha-Carotene (R06962, EC 5.5.1.19). Catalysed by lycopene beta-cyclase: OZ401_002211.
* 1,6-Anhydro-N-acetyl-beta-muramate <=> N-Acetylmuramic acid 6-phosphate. ATP + 1,6-Anhydro-N-acetyl-beta-muramate + H2O <=> ADP + N-Acetylmuramic acid 6-phosphate (R12755, EC 2.7.1.170). Catalysed by anhydro-N-acetylmuramic acid kinase: OZ401_003615.
* dTDP-4-oxo-6-deoxy-D-glucose <=> dTDP-4-amino-4,6-dideoxy-D-galactose. dTDP-4-amino-4,6-dideoxy-D-galactose + 2-Oxoglutarate <=> dTDP-4-oxo-6-deoxy-D-glucose + L-Glutamate (R04438, EC 2.6.1.59). Catalysed by dTDP-4-amino-4,6-dideoxygalactose transaminase: rffA (OZ401_001393).
* Prephenate <=> Phenylpyruvate. Prephenate <=> Phenylpyruvate + H2O + CO2 (R01373, EC 4.2.1.51). Catalysed by chorismate mutase / prephenate dehydratase: pheA.
* Phenylpyruvate <=> L-Phenylalanine. L-Phenylalanine + 2-Oxoglutarate <=> Phenylpyruvate + L-Glutamate (R00694, EC 2.6.1.9). Catalysed by histidinol-phosphate aminotransferase: hisC.
* Succinate semialdehyde <=> Succinate. Succinate semialdehyde + NAD+ + H2O <=> Succinate + NADH + H+ (R00713, EC 1.2.1.16). Catalysed by succinate-semialdehyde dehydrogenase / glutarate-semialdehyde dehydrogenase: OZ401_004681.
* Succinate semialdehyde <=> Succinate. Succinate semialdehyde + NADP+ + H2O <=> Succinate + NADPH + H+ (R00714, EC 1.2.1.16, 1.2.1.79). Catalysed by succinate-semialdehyde dehydrogenase / glutarate-semialdehyde dehydrogenase: OZ401_004681.
* 1-Acylglycerol <=> Glycerol. 1-Acylglycerol + H2O <=> Glycerol + Fatty acid (R01351, EC 3.1.1.23). Catalysed by acylglycerol lipase: OZ401_002487.
* alpha-D-Glucose 6-phosphate <=> D-Glucose 1-phosphate. D-Glucose 1-phosphate <=> alpha-D-Glucose 6-phosphate (R00959, EC 5.4.2.2). Catalysed by phosphoglucomutase: pgm.
* Fe-coproporphyrin III <=> Heme. Fe-coproporphyrin III + 2 S-Adenosyl-L-methionine <=> Heme + 2 CO2 + 2 5'-Deoxyadenosine + 2 L-Methionine (R12002, EC 1.3.98.6). Catalysed by AdoMet-dependent heme synthase: OZ401_001857.
* L-Arogenate <=> L-Phenylalanine. L-Arogenate <=> L-Phenylalanine + H2O + CO2 (R00691, EC 4.2.1.51). Catalysed by chorismate mutase / prephenate dehydratase: pheA.
* UDP-glucuronate <=> UDP-D-xylose. UDP-glucuronate <=> UDP-D-xylose + CO2 (R01384, EC 4.1.1.35). Catalysed by UDP-glucuronate decarboxylase: OZ401_000571, OZ401_002014.
* GDP-4-dehydro-6-deoxy-D-mannose <=> GDP-L-fucose. GDP-L-fucose + NADP+ <=> GDP-4-dehydro-6-deoxy-D-mannose + NADPH + H+ (R05692, EC 1.1.1.271). Catalysed by GDP-L-fucose synthase: OZ401_001695.
* Hexadecanoic acid <=> Palmitoyl-CoA. ATP + Hexadecanoic acid + CoA <=> AMP + Palmitoyl-CoA + Diphosphate (R01280, EC 6.2.1.3). Catalysed by long-chain-fatty-acid---CoA ligase: OZ401_000208, OZ401_000313, OZ401_001332, OZ401_004577.
* Ubiquinone + NADH + H+ => Ubiquinol + NAD+. Ubiquinone + NADH + H+ + 4 H+ <=> Ubiquinol + NAD+ + 4 H+ (R11945, EC 7.1.1.2). Catalysed by NADH-quinone oxidoreductase subunit D: nuoD (OZ401_000339), nuoD (OZ401_002523); NADH-quinone oxidoreductase subunit E: nuoE (OZ401_000340), OZ401_003581; NADH-quinone oxidoreductase subunit F: nuoF (OZ401_000341), OZ401_003580; NADH-quinone oxidoreductase subunit G: nuoG (OZ401_000998); NADH-quinone oxidoreductase subunit H: nuoH (OZ401_000997), nuoH (OZ401_002524); NADH-quinone oxidoreductase subunit I: OZ401_000996, OZ401_002525; NADH-quinone oxidoreductase subunit J: OZ401_002526; NADH-quinone oxidoreductase subunit K: nuoK (OZ401_000994), nuoK (OZ401_002527); NADH-quinone oxidoreductase subunit L: nuoL (OZ401_000993), OZ401_002528; NADH-quinone oxidoreductase subunit M: OZ401_000992, OZ401_002529; NADH-quinone oxidoreductase subunit N: OZ401_000991, OZ401_002530; NAD(P)H-quinone oxidoreductase subunit 6: OZ401_000995.
* D-Ribose 5-phosphate <=> 5-Phospho-alpha-D-ribose 1-diphosphate. ATP + D-Ribose 5-phosphate <=> AMP + 5-Phospho-alpha-D-ribose 1-diphosphate (R01049, EC 2.7.6.1). Catalysed by ribose-phosphate pyrophosphokinase: OZ401_002237, OZ401_003267.
* Plastoquinol + Oxidized plastocyanin => Plastoquinone + Reduced plastocyanin. Plastoquinol + 2 Oxidized plastocyanin + 2 H+ <=> Plastoquinone + 2 Reduced plastocyanin + 4 H+ (R03817, EC 7.1.1.6). Catalysed by cytochrome b6-f complex iron-sulfur subunit: OZ401_002245, OZ401_004816.
* D-Ribose 5-phosphate + D-Glyceraldehyde 3-phosphate + L-Glutamine <=> Pyridoxal phosphate. D-Ribose 5-phosphate + D-Glyceraldehyde 3-phosphate + L-Glutamine <=> Pyridoxal phosphate + L-Glutamate + 3 H2O + Orthophosphate (R10089, EC 4.3.3.6). Catalysed by pyridoxal 5'-phosphate synthase pdxS subunit: pdxS (OZ401_002404); pyridoxal 5'-phosphate synthase pdxT subunit: pdxT (OZ401_002405).
* 2-Oxoadipate <=> Glutaryl-CoA. 2-Oxoadipate + CoA + NAD+ <=> Glutaryl-CoA + CO2 + NADH + H+ (R01933, EC 1.2.1.-). Catalysed by dihydrolipoyl dehydrogenase: lpdA, OZ401_001068.
* Malonyl-[acyl-carrier protein] + Hexadecanoyl-[acp] <=> 3-Oxostearoyl-[acp]. Hexadecanoyl-[acp] + Malonyl-[acyl-carrier protein] <=> 3-Oxostearoyl-[acp] + Acyl-carrier protein + CO2 (R07762, EC 2.3.1.179). Catalysed by 3-oxoacyl-[acyl-carrier-protein] synthase II: fabF.
* 3-Oxostearoyl-[acp] <=> (3R)-3-Hydroxyoctadecanoyl-[acyl-carrier protein]. 3-Oxostearoyl-[acp] + NADPH + H+ <=> (3R)-3-Hydroxyoctadecanoyl-[acyl-carrier protein] + NADP+ (R07763, EC 1.1.1.100). Catalysed by 3-oxoacyl-[acyl-carrier protein] reductase: OZ401_001541, fabG, OZ401_003583.
* (3R)-3-Hydroxyoctadecanoyl-[acyl-carrier protein] <=> (2E)-Octadecenoyl-[acp]. (3R)-3-Hydroxyoctadecanoyl-[acyl-carrier protein] <=> (2E)-Octadecenoyl-[acp] + H2O (R07764, EC 2.3.1.-, 4.2.1.-). Catalysed by 3-hydroxyacyl-[acyl-carrier-protein] dehydratase: fabZ.
* (2E)-Octadecenoyl-[acp] <=> Octadecanoyl-[acyl-carrier protein]. (2E)-Octadecenoyl-[acp] + NADH + H+ <=> Octadecanoyl-[acyl-carrier protein] + NAD+ (R07765, EC 1.3.1.9). Catalysed by enoyl-[acyl-carrier protein] reductase I: OZ401_003894.
* Octanoic acid <=> [Lipoyl-carrier protein E2]-N6-octanoyl-L-lysine. ATP + Octanoic acid + Lipoyl-carrier protein E2 <=> [Lipoyl-carrier protein E2]-N6-octanoyl-L-lysine + AMP + Diphosphate (R12429, EC 6.3.1.20). Catalysed by lipoate---protein ligase: OZ401_002309.
* Retinol <=> Retinal. Retinol + NAD+ <=> Retinal + NADH + H+ (R02124, EC 1.1.1.1). Catalysed by alcohol dehydrogenase, propanol-preferring: OZ401_001369.
* CoA <=> Acyl-carrier protein. CoA + Apo-[acyl-carrier protein] <=> Adenosine 3',5'-bisphosphate + Acyl-carrier protein (R01625, EC 2.7.8.7, 2.7.8.-). Catalysed by holo-[acyl-carrier protein] synthase: acpS (OZ401_001729); 4'-phosphopantetheinyl transferase: OZ401_003204.
* Acetoacetyl-CoA <=> (S)-3-Hydroxybutanoyl-CoA. (S)-3-Hydroxybutanoyl-CoA + NADP+ <=> Acetoacetyl-CoA + NADPH + H+ (R01976, EC 1.1.1.157). Catalysed by 3-hydroxybutyryl-CoA dehydrogenase: OZ401_002836, OZ401_003413, OZ401_003800.
* (R)-3-Hydroxybutanoyl-CoA <=> Poly-beta-hydroxybutyrate. n (R)-3-Hydroxybutanoyl-CoA <=> Poly-beta-hydroxybutyrate + n CoA (R04254, EC 2.3.1.304). Catalysed by poly[(R)-3-hydroxyalkanoate] polymerase subunit PhaC: phaC (OZ401_001824), phaC (OZ401_003044), OZ401_003208, OZ401_003812, phaC (OZ401_004576).
* 3-Oxopropanoate <=> beta-Alanine. beta-Alanine + 2-Oxoglutarate <=> 3-Oxopropanoate + L-Glutamate (R00908, EC 2.6.1.55). Catalysed by taurine---2-oxoglutarate transaminase: OZ401_000399.
* Propanoyl-CoA <=> Propanoyl phosphate. Propanoyl-CoA + Orthophosphate <=> Propanoyl phosphate + CoA (R00921, EC 2.3.1.8). Catalysed by phosphate acetyltransferase: OZ401_002779.

This pathway is Metabolic pathways - Candidatus Chlorohelix allophototropha.
KEGG pathway call01100
